Organism: Mus musculus
Category: Metabolic
Propagated by homology from PW040208

Description:
A triglyceride (TG, triacylglycerol, TAG, or triacylglyceride) is an ester derived from glycerol and three fatty acids. Triglycerides are the main constituents of body fat in humans and other animals, as well as vegetable fat. They are also present in the blood to enable the bidirectional transference of adipose fat and blood glucose from the liver, and are a major component of human skin oils. (Wikipedia) De novo biosynthesis of triglycerides is also known as the phosphatidic acid pathway, and it is mainly associated with the liver and adipose tissue. All membrane-localized enzymes are coloured dark green in the image. First, dihydroxyacetone phosphate (or glycerone phosphate) from glycolysis is used by the cytosolic enzyme glycerol-3-phosphate dehydrogenase [NAD(+)] to synthesize sn-glycerol 3-phosphate. Second, the mitochondrial outer membrane enzyme glycerol-3-phosphate acyltransferase esterifies an acyl-group to the sn-1 position of sn-glycerol 3-phosphate to form 1-acyl-sn-glycerol 3-phosphate (lysophosphatidic acid or LPA). The next three steps are localized to the endoplasmic reticulum membrane. The enzyme 1-acyl-sn-glycerol-3-phosphate acyltransferase converts LPA into phosphatidic acid (1,2-diacyl-sn-glycerol 3-phosphate) by esterifying an acyl-group to the sn-2 position of the glycerol backbone. Next, magnesium-dependent phosphatidate phosphatase catalyzes the conversion of phosphatidic acid into diacylglycerol. Last, the enzyme diacylglycerol O-acyltransferase synthesizes triacylglycerol from diacylglycerol and a fatty acyl-CoA.

Reactions among these elements:
1. Dihydroxyacetone phosphate + NADH => Glycerol 3-phosphate + NAD; catalyst: Glycerol-3-phosphate dehydrogenase [NAD(+)], cytoplasmic (Gpd1)
2. Anteisopentacosanoyl-CoA + Glycerol 3-phosphate => Coenzyme A + LysoPA(a-25:0/0:0); catalyst: Glycerol-3-phosphate acyltransferase (Gpam)
3. LysoPA(a-25:0/0:0) + Isotridecanoyl-CoA => Coenzyme A + PA(a-25:0/i-13:0); catalyst: 1-Acyl-sn-glycerol-3-phosphate acyltransferase (Agpat2)
4. PA(a-25:0/i-13:0) + Water => DG(a-25:0/i-13:0/0:0) + Phosphate; catalyst: Phosphatidate phosphatase (Lpin1)
5. DG(a-25:0/i-13:0/0:0) + Isododecanoyl-CoA => TG(a-25:0/i-13:0/i-12:0) + Coenzyme A; catalyst: Diacylglycerol O-acyltransferase

Proteins:
Glycerol-3-phosphate dehydrogenase [NAD(+)], cytoplasmic (Gpd1, P13707)

Metabolites:
Anteisopentacosanoyl-CoA; Coenzyme A; DG(a-25:0/i-13:0/0:0); Dihydroxyacetone phosphate; Glycerol 3-phosphate; Hydrogen Ion; Isododecanoyl-CoA; Isotridecanoyl-CoA; LysoPA(a-25:0/0:0); NAD; NADH; PA(a-25:0/i-13:0); Phosphate; TG(a-25:0/i-13:0/i-12:0); Water

Pathway: De Novo Triacylglycerol Biosynthesis TG(a-25:0/i-13:0/i-12:0) (PW148750)